# Glycolysis / Gluconeogenesis - Bacillus thuringiensis serovar chinensis CT-43
KEGG pathway btc00010
Organism: Bacillus thuringiensis serovar chinensis CT-43 (Prokaryotes > Bacteria > Bacilli > Bacillus)
Genes are placed on KEGG's reference pathway by orthology. The organism may not use every step.
Class: Metabolism > Carbohydrate metabolism

Glycolysis (Embden-Meyerhof pathway), glucose => pyruvate (module M00001, complete in this genome)
Step 1: alpha-D-Glucose => alpha-D-Glucose 6-phosphate. ATP + alpha-D-Glucose <=> ADP + alpha-D-Glucose 6-phosphate (R01786, EC 2.7.1.2). Catalysed by glucokinase: glcK (CT43_CH4279).
Step 2: alpha-D-Glucose 6-phosphate <=> D-Fructose 6-phosphate (R13199, EC 5.3.1.9). Catalysed by glucose-6-phosphate isomerase: pgi (CT43_CH4901).
Step 3: D-Fructose 6-phosphate => D-Fructose 1,6-bisphosphate. ATP + D-Fructose 6-phosphate <=> ADP + D-Fructose 1,6-bisphosphate (R00756, EC 2.7.1.11). Catalysed by 6-phosphofructokinase 1: pfkA (CT43_CH4619).
Step 4: D-Fructose 1,6-bisphosphate <=> Glycerone phosphate + D-Glyceraldehyde 3-phosphate (R01068, EC 4.1.2.13). Catalysed by fructose-bisphosphate aldolase, class II: fba2 (CT43_CH5375).
Step 5: Glycerone phosphate <=> D-Glyceraldehyde 3-phosphate. D-Glyceraldehyde 3-phosphate <=> Glycerone phosphate (R01015, EC 5.3.1.1). Catalysed by triosephosphate isomerase (TIM): tpiA (CT43_CH5165).
Step 6: D-Glyceraldehyde 3-phosphate <=> 3-Phospho-D-glyceroyl phosphate. D-Glyceraldehyde 3-phosphate + Orthophosphate + NAD+ <=> 3-Phospho-D-glyceroyl phosphate + NADH + H+ (R01061, EC 1.2.1.12, 1.2.1.59). Catalysed by glyceraldehyde 3-phosphate dehydrogenase (phosphorylating): gap2 (CT43_CH5167); glyceraldehyde-3-phosphate dehydrogenase (NAD(P)+) (phosphorylating): gap1 (CT43_CH4602). Alternatively: D-Glyceraldehyde 3-phosphate + Orthophosphate + NADP+ <=> 3-Phospho-D-glyceroyl phosphate + NADPH + H+ (R01063, EC 1.2.1.59). Catalysed by glyceraldehyde-3-phosphate dehydrogenase (NAD(P)+) (phosphorylating): gap1.
Step 7: 3-Phospho-D-glyceroyl phosphate <=> 3-Phospho-D-glycerate. ATP + 3-Phospho-D-glycerate <=> ADP + 3-Phospho-D-glyceroyl phosphate (R01512, EC 2.7.2.3). Catalysed by phosphoglycerate kinase: pgk (CT43_CH5166).
Step 8: 3-Phospho-D-glycerate <=> 2-Phospho-D-glycerate. 2-Phospho-D-glycerate <=> 3-Phospho-D-glycerate (R01518, EC 5.4.2.11, 5.4.2.12). Catalysed by 2,3-bisphosphoglycerate-dependent phosphoglycerate mutase: CT43_CH1622, CT43_CH2018, gpm (CT43_CH2393), CT43_CH3687, CT43_CH5030; 2,3-bisphosphoglycerate-independent phosphoglycerate mutase: gpmI (CT43_CH5164).
Step 9: 2-Phospho-D-glycerate <=> Phosphoenolpyruvate. 2-Phospho-D-glycerate <=> Phosphoenolpyruvate + H2O (R00658, EC 4.2.1.11). Catalysed by enolase 1/2/3: eno (CT43_CH5163).
Step 10: Phosphoenolpyruvate => Pyruvate. ATP + Pyruvate <=> ADP + Phosphoenolpyruvate (R00200, EC 2.7.1.40). Catalysed by pyruvate kinase: pykA1 (CT43_CH3247), pyk (CT43_CH4618).

Gluconeogenesis, oxaloacetate => fructose-6P (module M00003, complete in this genome)
Step 1: Oxaloacetate => Phosphoenolpyruvate. ATP + Oxaloacetate <=> ADP + Phosphoenolpyruvate + CO2 (R00341, EC 4.1.1.49). Catalysed by phosphoenolpyruvate carboxykinase (ATP): pckA (CT43_CH4788).
Step 2: Phosphoenolpyruvate <=> 2-Phospho-D-glycerate. Reaction R00658 (eno), as in step 9 of module M00001.
Step 3: 2-Phospho-D-glycerate <=> 3-Phospho-D-glycerate. Reaction R01518 (CT43_CH1622, CT43_CH2018, gpm, CT43_CH3687, CT43_CH5030, gpmI), as in step 8 of module M00001.
Step 4: 3-Phospho-D-glycerate <=> 3-Phospho-D-glyceroyl phosphate. Reaction R01512 (pgk), as in step 7 of module M00001.
Step 5: 3-Phospho-D-glyceroyl phosphate <=> D-Glyceraldehyde 3-phosphate. Reaction R01061 (gap2, gap1), as in step 6 of module M00001. Alternatively: Reaction R01063 (gap1), as in step 6 of module M00001.
Step 6: D-Glyceraldehyde 3-phosphate <=> Glycerone phosphate. Reaction R01015 (tpiA), as in step 5 of module M00001.
Step 7: Glycerone phosphate + D-Glyceraldehyde 3-phosphate <=> D-Fructose 1,6-bisphosphate. Reaction R01068 (fba2), as in step 4 of module M00001.
Step 8: D-Fructose 1,6-bisphosphate => D-Fructose 6-phosphate. D-Fructose 1,6-bisphosphate + H2O <=> D-Fructose 6-phosphate + Orthophosphate (R00762, EC 3.1.3.11). Catalysed by fructose-1,6-bisphosphatase II: fbp1 (CT43_CH5021), glpX (CT43_CH5373).

Pyruvate oxidation, pyruvate => acetyl-CoA (module M00307, complete in this genome)
Step 1: Pyruvate + Thiamin diphosphate => 2-(alpha-Hydroxyethyl)thiamine diphosphate. Pyruvate + Thiamin diphosphate <=> 2-(alpha-Hydroxyethyl)thiamine diphosphate + CO2 (R00014, EC 1.2.4.1). Catalysed by pyruvate dehydrogenase E1 component subunit alpha: pdhA (CT43_CH3978); pyruvate dehydrogenase E1 component subunit beta: pdhB (CT43_CH3977).
Step 2: 2-(alpha-Hydroxyethyl)thiamine diphosphate + Enzyme N6-(lipoyl)lysine <=> [Dihydrolipoyllysine-residue acetyltransferase] S-acetyldihydrolipoyllysine + Thiamin diphosphate (R03270, EC 1.2.4.1). Catalysed by pyruvate dehydrogenase E1 component subunit alpha: pdhA; pyruvate dehydrogenase E1 component subunit beta: pdhB.
Step 3: [Dihydrolipoyllysine-residue acetyltransferase] S-acetyldihydrolipoyllysine <=> Acetyl-CoA + Enzyme N6-(dihydrolipoyl)lysine. Acetyl-CoA + Enzyme N6-(dihydrolipoyl)lysine <=> CoA + [Dihydrolipoyllysine-residue acetyltransferase] S-acetyldihydrolipoyllysine (R02569, EC 2.3.1.12). Catalysed by pyruvate dehydrogenase E2 component (dihydrolipoyllysine-residue acetyltransferase): acoC (CT43_CH2764), pdhC (CT43_CH3976).
* Alternative to steps 1-3: Pyruvate => Acetyl-CoA. Pyruvate + CoA + NAD+ <=> Acetyl-CoA + CO2 + NADH + H+ (R00209, EC 1.2.1.104). Catalysed by pyruvate dehydrogenase E1 component subunit alpha: pdhA; pyruvate dehydrogenase E1 component subunit beta: pdhB; dihydrolipoyl dehydrogenase: acoL (CT43_CH2763), pdhD (CT43_CH3975), bfmbC (CT43_CH4176); pyruvate dehydrogenase E2 component (dihydrolipoyllysine-residue acetyltransferase): acoC, pdhC. Alternatively: 2 Reduced ferredoxin + Acetyl-CoA + CO2 + 2 H+ <=> 2 Oxidized ferredoxin + Pyruvate + CoA (R01196, EC 1.2.7.11). Catalysed by 2-oxoglutarate/2-oxoacid ferredoxin oxidoreductase subunit alpha: CT43_CH3717; 2-oxoglutarate/2-oxoacid ferredoxin oxidoreductase subunit beta: CT43_CH3716.
Step 4: Enzyme N6-(dihydrolipoyl)lysine <=> Enzyme N6-(lipoyl)lysine. Enzyme N6-(dihydrolipoyl)lysine + NAD+ <=> Enzyme N6-(lipoyl)lysine + NADH + H+ (R07618, EC 1.8.1.4). Catalysed by dihydrolipoyl dehydrogenase: acoL, pdhD, bfmbC.

Further reactions
* beta-D-Glucose => beta-D-Glucose 6-phosphate. ATP + beta-D-Glucose <=> ADP + beta-D-Glucose 6-phosphate (R01600, EC 2.7.1.2). Catalysed by glucokinase: glcK.
* alpha-D-Glucose 6-phosphate <=> beta-D-Glucose 6-phosphate (R02739, EC 5.3.1.9). Catalysed by glucose-6-phosphate isomerase: pgi.
* alpha-D-Glucose 6-phosphate <=> beta-D-Fructose 6-phosphate (R02740, EC 5.3.1.9). Catalysed by glucose-6-phosphate isomerase: pgi.
* D-Glyceraldehyde 3-phosphate => 3-Phospho-D-glycerate. D-Glyceraldehyde 3-phosphate + NADP+ + H2O <=> 3-Phospho-D-glycerate + NADPH + H+ (R01058, EC 1.2.1.9). Catalysed by glyceraldehyde-3-phosphate dehydrogenase (NADP+): gapN (CT43_CH0821).
* Acetate => Acetyl-CoA. ATP + Acetate + CoA <=> AMP + Diphosphate + Acetyl-CoA (R00235, EC 6.2.1.1). Catalysed by acetyl-CoA synthetase: CT43_CH2473, CT43_CH4667, acsA (CT43_CH4685).
* Acetaldehyde <=> Acetate. Acetaldehyde + NAD+ + H2O <=> Acetate + NADH + H+ (R00710, EC 1.2.1.3). Catalysed by aldehyde dehydrogenase (NAD+): CT43_CH1215, CT43_CH2825, dhaS (CT43_CH3498).
* (S)-Lactate <=> Pyruvate. (S)-Lactate + NAD+ <=> Pyruvate + NADH + H+ (R00703, EC 1.1.1.27). Catalysed by L-lactate dehydrogenase: ldh (CT43_CH1875), ldh (CT43_CH4897), ldh (CT43_CH5058).
* Ethanol <=> Acetaldehyde. Ethanol + NAD+ <=> Acetaldehyde + NADH + H+ (R00754, EC 1.1.1.1). Catalysed by acetaldehyde dehydrogenase / alcohol dehydrogenase: CT43_CH4388; alcohol dehydrogenase, propanol-preferring: CT43_CH2184.
* D-Glucose 1-phosphate <=> alpha-D-Glucose 6-phosphate (R00959, EC 5.4.2.2). Catalysed by phosphoglucomutase: CT43_CH4922.
* D-Glucose => alpha-D-Glucose 6-phosphate. Protein N(pi)-phospho-L-histidine + D-Glucose <=> Protein histidine + alpha-D-Glucose 6-phosphate (R02738, EC 2.7.1.199). Catalysed by sugar PTS system EIIA component: CT43_CH5360; glucose PTS system EIICBA or EIICB component: ptsG (CT43_CH4056), ptsG (CT43_CH4057).
* Salicin => Salicin 6-phosphate. Protein N(pi)-phospho-L-histidine + Salicin <=> Protein histidine + Salicin 6-phosphate (R04394, EC 2.7.1.-). Catalysed by sugar PTS system EIIA component: CT43_CH5360.
* Salicin 6-phosphate => beta-D-Glucose 6-phosphate. Salicin 6-phosphate + H2O <=> Salicyl alcohol + beta-D-Glucose 6-phosphate (R05134, EC 3.2.1.86). Catalysed by 6-phospho-beta-glucosidase: celF (CT43_CH5235); 6-phospho-beta-glucosidase: CT43_CH3701.
* Arbutin => Arbutin 6-phosphate. Protein N(pi)-phospho-L-histidine + Arbutin <=> Protein histidine + Arbutin 6-phosphate (R05132, EC 2.7.1.-). Catalysed by sugar PTS system EIIA component: CT43_CH5360.
* Arbutin 6-phosphate => beta-D-Glucose 6-phosphate. Arbutin 6-phosphate + H2O <=> Hydroquinone + beta-D-Glucose 6-phosphate (R05133, EC 3.2.1.86). Catalysed by 6-phospho-beta-glucosidase: celF; 6-phospho-beta-glucosidase: CT43_CH3701.

Modules complete in this genome
* Glycolysis, core module involving three-carbon compounds (M00002)
* Gluconeogenesis, oxaloacetate => fructose-6P (M00003)
* Glycolysis (Embden-Meyerhof pathway), glucose => pyruvate (M00001)
* Pyruvate oxidation, pyruvate => acetyl-CoA (M00307)
